Glycine, serine, alanine, and threonine metabolism in Clostridium indolis DSM 755
Subsystem of AGORA 1.03 Clostridium indolis DSM 755, a genome-scale metabolic model of Clostridium indolis DSM 755. It holds 20 reactions and 48 genes.

- L-aspartate(1-) + ATP → 4-Phospho-L-aspartate + ADP in the cytosol. aspartate kinase, irreversible, encoded by (g.209340.CDS.2477 or g.209340.CDS.604) or g.209340.CDS.3859.
- L-Aspartate 4-semialdehyde + NADP+ + phosphate ⇌ 4-Phospho-L-aspartate + H+ + NADPH in the cytosol. aspartate-semialdehyde dehydrogenase (EC 1.2.1.11), encoded by g.209340.CDS.5757 or g.209340.CDS.5757.
- Choline sulfate + H2O → Choline + H+ + sulfate in the cytosol. Choline sulfate sulfohydrolase (EC 3.1.6.6), encoded by g.209340.CDS.432 or g.209340.CDS.4175 or g.209340.CDS.5555 or g.209340.CDS.1844 or g.209340.CDS.3467 or g.209340.CDS.2199 or g.209340.CDS.5406.
- Choline + NAD+ → betaine aldehyde + H+ + NADH in the cytosol. choline dehydrogenase (EC 1.1.1, 1.1.1.1), encoded by g.209340.CDS.5053 or g.209340.CDS.5348 or g.209340.CDS.2480 or g.209340.CDS.726 or g.209340.CDS.3423 or g.209340.CDS.3725 or g.209340.CDS.3314 or g.209340.CDS.2005 or g.209340.CDS.1417.
- L-serine + 5,6,7,8-Tetrahydrofolate ⇌ Glycine + H2O + 5,10-Methylenetetrahydrofolate in the cytosol. Glycine Hydroxymethyltransferase, Reversible (EC 2.1.2.1), encoded by g.209340.CDS.2296.
- Glycine + H+ + Lipoylprotein → S-Aminomethyldihydrolipoylprotein + CO2 in the cytosol. glycine-cleavage complex (EC 1.4.4.2), encoded by g.209340.CDS.5046 or g.209340.CDS.4940.
- S-Aminomethyldihydrolipoylprotein + 5,6,7,8-Tetrahydrofolate → Dihydrolipolprotein + 5,10-Methylenetetrahydrofolate + Ammonium in the cytosol. glycine cleavage complex (EC 2.1.2.10), encoded by (g.209340.CDS.5825 and g.209340.CDS.4929) or g.209340.CDS.5731.
- Dihydrolipolprotein + NAD+ → H+ + Lipoylprotein + NADH in the cytosol. glycine-cleavage complex (EC 1.8.1.4), encoded by (g.209340.CDS.2951 or g.209340.CDS.5218 or g.209340.CDS.3552) or (g.209340.CDS.4929 and unknown gene) or (g.209340.CDS.5046 and g.209340.CDS.4940 and g.209340.CDS.4929).
- Acetyl-CoA + Glycine ⇌ L-2-amino-3-oxobutanoic acid + CoA in the cytosol. glycine C-acetyltransferase (EC 2.3.1.29, 2.3.1.37), encoded by g.209340.CDS.294.
- H+ + 3-hydroxypyruvate + NADH ⇌ D-glycerate + NAD+ in the cytosol. glycerate dehydrogenase, encoded by g.209340.CDS.3837 or g.209340.CDS.3837 or g.209340.CDS.3837.
- H+ + 3-hydroxypyruvate + NADPH ⇌ D-glycerate + NADP+ in the cytosol. Glycerate dehydrogenase (NADP), encoded by g.209340.CDS.3837 or g.209340.CDS.3837.
- L-homoserine + NAD+ ⇌ L-Aspartate 4-semialdehyde + H+ + NADH in the cytosol. homoserine dehydrogenase (NADH), encoded by (g.209340.CDS.1369 or g.209340.CDS.2267) or (g.209340.CDS.1369 or g.209340.CDS.2267).
- L-homoserine + NADP+ ⇌ L-Aspartate 4-semialdehyde + H+ + NADPH in the cytosol. homoserine dehydrogenase (NADPH) (EC 1.1.1.3), encoded by (g.209340.CDS.2267 or g.209340.CDS.1369) or (g.209340.CDS.1369 or g.209340.CDS.2267).
- 3-Phospho-D-glycerate + NAD+ ⇌ 3-phosphonatooxypyruvate(3-) + H+ + NADH in the cytosol. 3-Phospho-D-glycerateNAD+ 2-oxidoreductase, encoded by g.209340.CDS.5216 or g.209340.CDS.184 or g.209340.CDS.2259 or g.209340.CDS.3108 or g.209340.CDS.5229 or g.209340.CDS.4287 or g.209340.CDS.392.
- 3-phosphonatooxypyruvate(3-) + L-glutamate(1-) → 2-Oxoglutarate + O-Phospho-L-serine in the cytosol. Phosphoserine Transaminase (EC 2.6.1.52), encoded by g.209340.CDS.81.
- H2O + O2 + Sarcosine → formaldehyde + Glycine + Hydrogen peroxide in the cytosol. sarcosine oxidase (EC 1.5.3.1), encoded by (g.209340.CDS.2041 or g.209340.CDS.3718) and unknown gene.
- H2O + O-phosphonato-L-homoserine(2-) → phosphate + L-threonine in the cytosol. Threonine Synthase (EC 4.2.3.1), encoded by g.209340.CDS.1050.
- L-threonine → acetaldehyde + Glycine in the cytosol. Threonine aldolase, encoded by g.209340.CDS.164.
- NAD+ + L-threonine → L-2-amino-3-oxobutanoic acid + H+ + NADH in the cytosol. L-threonine dehydrogenase (EC 1.1.1.103), encoded by g.209340.CDS.673 or g.209340.CDS.673.
- L-threonine → 2-Oxobutanoate + Ammonium in the cytosol. L-Threonine Deaminase (EC 4.3.1.19), encoded by g.209340.CDS.527 or g.209340.CDS.5018.